Methane metabolism in Lacticaseibacillus paracasei
Subsystem of Lactobacillus paracasei strain RI-210 (Tjmoutinho/Lactobacillus), a genome-scale metabolic model of Lacticaseibacillus paracasei. It holds 4 reactions and 10 genes.
The model file names no subsystems; reactions are grouped by the subsystem or pathway that their identifiers have in BiGG, VMH, KEGG or MetaCyc, so a group may be only a fragment of its pathway.

1. D-arabino-hex-3-ulose-6-phosphate isomerase, EC 5.3.1.27
   D-arabino-6-Phospho-hex-3-ulose ⇌ D-fructose-6-phosphate  (cytosol)
   Genes: (1597__SBML_DOTjSBML_DOT__peg_._62 or 1597__SBML_DOTjSBML_DOT__peg_._92) or 1597__SBML_DOTjSBML_DOT__peg_._1881

2. ATP:D-fructose-6-phosphate 1-phosphotransferase, EC 2.7.1.11
   ATP + D-fructose-6-phosphate ⇌ ADP + H+ + D-fructose-1,6-bisphosphate  (cytosol)
   Genes: 1597__SBML_DOTjSBML_DOT__peg_._1588 or 1597__SBML_DOTjSBML_DOT__peg_._2236

3. D-Fructose-1,6-bisphosphate 1-phosphohydrolase, EC 3.1.3.11
   H2O + D-fructose-1,6-bisphosphate → Phosphate + D-fructose-6-phosphate  (cytosol)
   Genes: (1597__SBML_DOTjSBML_DOT__peg_._1825 or 1597__SBML_DOTjSBML_DOT__peg_._1826) or 1597__SBML_DOTjSBML_DOT__peg_._2237

4. D-fructose-1,6-bisphosphate D-glyceraldehyde-3-phosphate-lyase (glycerone-phosphate-forming), EC 4.1.2.13
   D-fructose-1,6-bisphosphate ⇌ Glycerone-phosphate + Glyceraldehyde3-phosphate  (cytosol)
   Genes: 1597__SBML_DOTjSBML_DOT__peg_._1041 or 1597__SBML_DOTjSBML_DOT__peg_._15

Genes: 1597__SBML_DOTjSBML_DOT__peg_._1588, 1597__SBML_DOTjSBML_DOT__peg_._2236, 1597__SBML_DOTjSBML_DOT__peg_._1825, 1597__SBML_DOTjSBML_DOT__peg_._1826, 1597__SBML_DOTjSBML_DOT__peg_._2237, 1597__SBML_DOTjSBML_DOT__peg_._1041, 1597__SBML_DOTjSBML_DOT__peg_._15, 1597__SBML_DOTjSBML_DOT__peg_._62, 1597__SBML_DOTjSBML_DOT__peg_._92, 1597__SBML_DOTjSBML_DOT__peg_._1881